bin_101 (msysbio/microbetag): Nucleotides and nucleic acids
Organism: an organism or community that the file does not name
5 reactions and 3 genes.
The model file names no subsystems; reactions are grouped by the subsystem or pathway that their identifiers have in BiGG, VMH, KEGG or MetaCyc, so a group may be only a fragment of its pathway.

1. 3  nucleotidase  3  AMP (3NUCLE1), EC 3.1.3.6
   3 AMP + H2O <=> Adenosine + Phosphate  (cytosol)
   Genes: c_000000003123_44738_46153__

2. 3  nucleotidase  3  cMP (3NUCLE3), EC 3.1.3.6
   3 CMP + H2O <=> Cytidine + Phosphate  (cytosol)
   Genes: c_000000003123_44738_46153__

3. 3  nucleotidase  guanosine 3  phosphate (3NUCLE4), EC 3.1.3.6
   Guanosine 3 phosphate + H2O <=> Guanosine + Phosphate  (cytosol)
   Genes: c_000000003123_44738_46153__

4. Phosphoribosylaminoimidazole synthetase (PRAIS_1), EC 6.3.3.1
   ATP + 2-(Formamido)-N1-(5-phospho-D-ribosyl)acetamidine => ADP + 5-amino-1-(5-phospho-D-ribosyl)imidazole + H+ + Phosphate  (cytosol)
   Genes: c_000000002415_69513_70613__

5. Uricase (URIC), EC 1.7.3.3
   2 H2O + O2 + Urate => Allantoin + CO2 + Hydrogen peroxide  (cytosol)
   Genes: c_000000007451_6044_6754__